Chloroalkane and chloroalkene degradation in Prevotella copri 1 (metagenomic species pangenome msp_0041)
Subsystem of Gut microbiome atlas model msp_0041, a genome-scale metabolic model of Prevotella copri 1 (metagenomic species pangenome msp_0041). It holds 5 reactions.
The model file names no subsystems; reactions are grouped by the subsystem or pathway that their identifiers have in BiGG, VMH, KEGG or MetaCyc, so a group may be only a fragment of its pathway.

1. 1,2-Dichloroethane halidohydrolase (rxn03596), EC 3.8.1.5
   H2O + Dutch liquid <-> H+ + Cl- + 2-Chloroethanol  (cytosol)

2. trans-1,3-Dichloropropene chlorohydrolase (rxn03668), EC 3.8.1.5
   H2O + trans-1,3-Dichloropropene <-> H+ + Cl- + trans-3-Chloro-2-propene-1-ol  (cytosol)

3. cis-1,3-Dichloropropene chlorohydrolase (rxn03669), EC 3.8.1.5
   H2O + cis-1,3-Dichloropropene <-> H+ + Cl- + cis-3-Chloro-2-propene-1-ol  (cytosol)

4. cis-3-Chloro-2-propene-1-ol:NAD+ oxidoreductase (rxn14089), EC 1.1.1.1
   NAD + cis-3-Chloro-2-propene-1-ol <-> NADH + H+ + cis-3-Chloroallyl aldehyde  (cytosol)

5. trans-3-Chloro-2-propene-1-ol:NAD+ oxidoreductase (rxn14054), EC 1.1.1.1
   NAD + trans-3-Chloro-2-propene-1-ol <-> NADH + H+ + 3-Chloroallyl aldehyde  (cytosol)